Murein Biosynthesis in an organism or community that the file does not name
Subsystem of GCF_051065075.1 (pascalaldo/bigg_models_data), a genome-scale metabolic model of an organism or community that the file does not name. It holds 12 reactions and 6 genes.
The model file names no subsystems; reactions are grouped by the subsystem or pathway that their identifiers have in BiGG, VMH, KEGG or MetaCyc, so a group may be only a fragment of its pathway.

reaction | equation | compartment | EC | gene rule | PMID
N-Acetylneuraminate pyruvate-lyase | N-Acetyl-D-mannosamine + H2O + Phosphoenolpyruvate <=> N-Acetylneuraminate + Phosphate | cytosol | 2.5.1.56 | - | -
Murein D,D-carboxypeptidase (murein5p3p) (periplasm) | H2O + Two linked disacharide pentapeptide and tripeptide murein units (uncrosslinked, middle of chain) => D-Alanine + Two linked disacharide tetrapeptide and tripeptide murein units (uncrosslinked, middle of chain) | periplasm | 3.4.16.4 | CLOINNGCF_051065075_12680 | -
Murein polymerizing transglycosylase | 2 Undecaprenyl-diphospho-N-acetylmuramoyl-(N-acetylglucosamine)-L-ala-D-glu-meso-2,6-diaminopimeloyl-D-ala-D-ala [cytosol] => 2 H+ [cytosol] + Two linked disacharide pentapeptide murein units (uncrosslinked, middle of chain) [periplasm] + 2 Undecaprenyl diphosphate [cytosol] | several | - | CLOINNGCF_051065075_00400 or CLOINNGCF_051065075_06405 or CLOINNGCF_051065075_11895 or CLOINNGCF_051065075_15150 or CLOINNGCF_051065075_20625 or (CLOINNGCF_051065075_00400 and CLOINNGCF_051065075_15150) or (CLOINNGCF_051065075_06405 and CLOINNGCF_051065075_11895) or (CLOINNGCF_051065075_11895 and CLOINNGCF_051065075_15150) | -
Murein crosslinking transpeptidase 1A:(A2pm->D-ala) (periplasm) | Two linked disacharide pentapeptide murein units (uncrosslinked, middle of chain) => D-Alanine + Two disacharide linked murein units, pentapeptide crosslinked tetrapeptide (A2pm->D-ala) (middle of chain) | periplasm | - | CLOINNGCF_051065075_06405 or CLOINNGCF_051065075_15150 | -
Murein D,D-carboxypeptidase (murein5px4p) (periplasm) | H2O + Two disacharide linked murein units, pentapeptide crosslinked tetrapeptide (A2pm->D-ala) (middle of chain) => D-Alanine + Two disacharide linked murein units, tetrapeptide corsslinked tetrapeptide (A2pm->D-ala) (middle of chain) | periplasm | 3.4.16.4 | CLOINNGCF_051065075_12680 | -
Murein crosslinking transpeptidase 1B:(A2pm->A2pm) (periplasm) | Two linked disacharide pentapeptide murein units (uncrosslinked, middle of chain) => D-Alanyl-D-alanine + Two disacharide linked murein units, pentapeptide corsslinked tripeptide (A2pm->A2pm) (middle of chain) | periplasm | - | CLOINNGCF_051065075_06405 or CLOINNGCF_051065075_15150 | -
Murein D,D-carboxypeptidase (murein5p5p) (periplasm) | H2O + Two linked disacharide pentapeptide murein units (uncrosslinked, middle of chain) => D-Alanine + Two linked disacharide pentapeptide and tetrapeptide murein units (uncrosslinked, middle of chain) | periplasm | 3.4.16.4 | CLOINNGCF_051065075_12680 | -
Murein D,D-carboxypeptidase (murein5p4p) (periplasm) | H2O + Two linked disacharide pentapeptide and tetrapeptide murein units (uncrosslinked, middle of chain) => D-Alanine + Two linked disacharide tetrapeptide murein units (uncrosslinked, middle of chain) | periplasm | 3.4.16.4 | CLOINNGCF_051065075_12680 | -
Murein L,D-carboxypeptidase (murein4p4p) (periplasm) | H2O + Two linked disacharide tetrapeptide murein units (uncrosslinked, middle of chain) => D-Alanine + Two linked disacharide tetrapeptide and tripeptide murein units (uncrosslinked, middle of chain) | periplasm | 3.4.17.13 | - | -
Murein polymerizing transglycosylase 2 (three linked units) | Two linked disacharide pentapeptide murein units (uncrosslinked, middle of chain) [periplasm] + Undecaprenyl-diphospho-N-acetylmuramoyl-(N-acetylglucosamine)-L-ala-D-glu-meso-2,6-diaminopimeloyl-D-ala-D-ala [cytosol] => H+ [cytosol] + Three linked disacharide pentapeptide murein units (uncrosslinked, middle of chain) [periplasm] + Undecaprenyl diphosphate [cytosol] | several | - | CLOINNGCF_051065075_00400 or CLOINNGCF_051065075_06405 or CLOINNGCF_051065075_11895 or CLOINNGCF_051065075_15150 or (CLOINNGCF_051065075_00400 and CLOINNGCF_051065075_15150) or (CLOINNGCF_051065075_06405 and CLOINNGCF_051065075_11895) or (CLOINNGCF_051065075_11895 and CLOINNGCF_051065075_15150) | -
Murein crosslinking transpeptidase 1A:(A2pm->D-ala) (periplasm) | Three linked disacharide pentapeptide murein units (uncrosslinked, middle of chain) => 2 D-Alanine + Three disacharide linked murein units (pentapeptide crosslinked tetrapeptide (A2pm->D-ala) tetrapeptide corsslinked tetrapeptide (A2pm->D-ala)) (middle of chain) | periplasm | - | CLOINNGCF_051065075_06405 or CLOINNGCF_051065075_15150 | -
Murein D,D-carboxypeptidase (murein5px4px4p) (periplasm) | H2O + Three disacharide linked murein units (pentapeptide crosslinked tetrapeptide (A2pm->D-ala) tetrapeptide corsslinked tetrapeptide (A2pm->D-ala)) (middle of chain) => D-Alanine + Three disacharide linked murein units (tetrapeptide crosslinked tetrapeptide (A2pm->D-ala) & tetrapeptide corsslinked tetrapeptide (A2pm->D-ala)) (middle of chain) | periplasm | 3.4.16.4 | CLOINNGCF_051065075_12680 | -

Genes: CLOINNGCF_051065075_06405, CLOINNGCF_051065075_15150, CLOINNGCF_051065075_12680, CLOINNGCF_051065075_00400, CLOINNGCF_051065075_11895, CLOINNGCF_051065075_20625